Glycolysis / Gluconeogenesis in Lactobacillus gasseri
Subsystem of Lactobacillus gasseri strain AL3 (Tjmoutinho/Lactobacillus), a genome-scale metabolic model of Lactobacillus gasseri. It holds 18 reactions and 30 genes.
The model file names no subsystems; reactions are grouped by the subsystem or pathway that their identifiers have in BiGG, VMH, KEGG or MetaCyc, so a group may be only a fragment of its pathway.

1. ATP:oxaloacetate carboxy-lyase (transphosphorylating;phosphoenolpyruvate-forming), EC 4.1.1.49
   ATP + Oxaloacetate => ADP + CO2 + Phosphoenolpyruvate  (cytosol)
   Genes: 1596__SBML_DOT3SBML_DOT__peg_._1354

2. ITP:oxaloacetate carboxy-lyase (adding ITP; phosphoenolpyruvate-forming), EC 4.1.1.32
   Oxaloacetate + ITP <=> CO2 + Phosphoenolpyruvate + IDP  (cytosol)
   Genes: 1596__SBML_DOT3SBML_DOT__peg_._270

3. ATP:pyruvate 2-O-phosphotransferase, EC 2.7.1.40
   ATP + Pyruvate <=> ADP + Phosphoenolpyruvate + H+  (cytosol)
   Genes: 1596__SBML_DOT3SBML_DOT__peg_._452

4. 2-phospho-D-glycerate hydro-lyase (phosphoenolpyruvate-forming), EC 4.2.1.11
   2-Phospho-D-glycerate <=> H2O + Phosphoenolpyruvate  (cytosol)
   Genes: 1596__SBML_DOT3SBML_DOT__peg_._241 or 1596__SBML_DOT3SBML_DOT__peg_._785

5. Salicin 6-phosphate glucohydrolase, EC 3.2.1.86
   H2O + Salicin-6P => beta-D-Glucose 6-phosphate + Saligenin  (cytosol)
   Genes: (1596__SBML_DOT3SBML_DOT__peg_._1154 or 1596__SBML_DOT3SBML_DOT__peg_._1389 or 1596__SBML_DOT3SBML_DOT__peg_._1394 or 1596__SBML_DOT3SBML_DOT__peg_._1401 or 1596__SBML_DOT3SBML_DOT__peg_._1551 or 1596__SBML_DOT3SBML_DOT__peg_._1665 or 1596__SBML_DOT3SBML_DOT__peg_._1751 or 1596__SBML_DOT3SBML_DOT__peg_._427) or (1596__SBML_DOT3SBML_DOT__peg_._1154 or 1596__SBML_DOT3SBML_DOT__peg_._1389 or 1596__SBML_DOT3SBML_DOT__peg_._1394 or 1596__SBML_DOT3SBML_DOT__peg_._1401 or 1596__SBML_DOT3SBML_DOT__peg_._1551 or 1596__SBML_DOT3SBML_DOT__peg_._1665 or 1596__SBML_DOT3SBML_DOT__peg_._1751 or 1596__SBML_DOT3SBML_DOT__peg_._427)

6. beta-D-Glucose 6-phosphate ketol-isomerase, EC 5.3.1.9
   beta-D-Glucose 6-phosphate <=> D-fructose-6-phosphate  (cytosol)
   Genes: 1596__SBML_DOT3SBML_DOT__peg_._291

7. alpha-D-Glucose 6-phosphate ketol-isomerase, EC 5.1.3.15, 5.3.1.9
   D-glucose-6-phosphate <=> beta-D-Glucose 6-phosphate  (cytosol)
   Genes: 1596__SBML_DOT3SBML_DOT__peg_._291

8. D-Glyceraldehyde-3-phosphate:NAD+ oxidoreductase(phosphorylating), EC 1.2.1.12, 1.2.1.59
   NAD + Phosphate + Glyceraldehyde3-phosphate <=> NADH + H+ + 1,3-Bisphospho-D-glycerate  (cytosol)
   Genes: 1596__SBML_DOT3SBML_DOT__peg_._238

9. ATP:3-phospho-D-glycerate 1-phosphotransferase, EC 2.7.2.3
   ATP + 3-Phosphoglycerate <=> ADP + 1,3-Bisphospho-D-glycerate  (cytosol)
   Genes: 1596__SBML_DOT3SBML_DOT__peg_._239

10. GTP:oxaloacetate carboxy-lyase (adding GTP;phosphoenolpyruvate-forming), EC 4.1.1.32
   Oxaloacetate + GTP => CO2 + GDP + Phosphoenolpyruvate  (cytosol)
   Genes: 1596__SBML_DOT3SBML_DOT__peg_._270

11. (S)-Lactate:NAD+ oxidoreductase, EC 1.1.1.27
   NAD + L-Lactate <=> NADH + Pyruvate + H+  (cytosol)
   Genes: (1596__SBML_DOT3SBML_DOT__peg_._1142 or 1596__SBML_DOT3SBML_DOT__peg_._1475 or 1596__SBML_DOT3SBML_DOT__peg_._31 or 1596__SBML_DOT3SBML_DOT__peg_._773) or (1596__SBML_DOT3SBML_DOT__peg_._1142 or 1596__SBML_DOT3SBML_DOT__peg_._1475 or 1596__SBML_DOT3SBML_DOT__peg_._31 or 1596__SBML_DOT3SBML_DOT__peg_._773)

12. pyruvate:thiamin diphosphate acetaldehydetransferase (decarboxylating), EC 1.2.4.1, 2.2.1.6, 4.1.1.1
   Pyruvate + TPP + H+ => CO2 + 2-Hydroxyethyl-ThPP  (cytosol)
   Genes: 1596__SBML_DOT3SBML_DOT__peg_._510

13. D-glyceraldehyde-3-phosphate aldose-ketose-isomerase, EC 5.3.1.1
   Glyceraldehyde3-phosphate <=> Glycerone-phosphate  (cytosol)
   Genes: 1596__SBML_DOT3SBML_DOT__peg_._240

14. Arbutin 6-phosphate glucohydrolase, EC 3.2.1.86
   H2O + Arbutin-6P => Quinol + beta-D-Glucose 6-phosphate  (cytosol)
   Genes: (1596__SBML_DOT3SBML_DOT__peg_._1154 or 1596__SBML_DOT3SBML_DOT__peg_._1389 or 1596__SBML_DOT3SBML_DOT__peg_._1394 or 1596__SBML_DOT3SBML_DOT__peg_._1401 or 1596__SBML_DOT3SBML_DOT__peg_._1551 or 1596__SBML_DOT3SBML_DOT__peg_._1665 or 1596__SBML_DOT3SBML_DOT__peg_._1751 or 1596__SBML_DOT3SBML_DOT__peg_._427) or (1596__SBML_DOT3SBML_DOT__peg_._1154 or 1596__SBML_DOT3SBML_DOT__peg_._1389 or 1596__SBML_DOT3SBML_DOT__peg_._1394 or 1596__SBML_DOT3SBML_DOT__peg_._1401 or 1596__SBML_DOT3SBML_DOT__peg_._1551 or 1596__SBML_DOT3SBML_DOT__peg_._1665 or 1596__SBML_DOT3SBML_DOT__peg_._1751 or 1596__SBML_DOT3SBML_DOT__peg_._427)

15. 2-Phospho-D-glycerate 2,3-phosphomutase, EC 5.4.2.1, 5.4.2.11, 5.4.2.12
   2-Phospho-D-glycerate <=> 3-Phosphoglycerate  (cytosol)
   Genes: 1596__SBML_DOT3SBML_DOT__peg_._1370 or 1596__SBML_DOT3SBML_DOT__peg_._1539

16. Ethanol:NAD+ oxidoreductase, EC 1.1.1.1, 1.1.1.71
   NAD + Ethanol <=> NADH + H+ + Acetaldehyde  (cytosol)
   Genes: (1596__SBML_DOT3SBML_DOT__peg_._10 or 1596__SBML_DOT3SBML_DOT__peg_._1933 or 1596__SBML_DOT3SBML_DOT__peg_._502) or (1596__SBML_DOT3SBML_DOT__peg_._10 or 1596__SBML_DOT3SBML_DOT__peg_._1933 or 1596__SBML_DOT3SBML_DOT__peg_._502)

17. alpha-D-Glucose 1-phosphate 1,6-phosphomutase, EC 5.4.2.2, 5.4.2.5
   Glucose-1-phosphate <=> D-glucose-6-phosphate  (cytosol)
   Genes: 1596__SBML_DOT3SBML_DOT__peg_._1422 or 1596__SBML_DOT3SBML_DOT__peg_._683

18. D-glucose 1-epimerase, EC 5.1.3.3
   D-Glucose <=> beta-D-Glucose  (cytosol)
   Genes: 1596__SBML_DOT3SBML_DOT__peg_._227